A KEGG organism pathway
Organism: Mycobacteroides abscessus ATCC 19977 (Prokaryotes > Bacteria > Actinomycetota > Mycobacteroides) (part 4 of 9)
Projected from a reference pathway through KEGG orthologs, so not all of it need apply to this organism.

[Reaction sequence 39]
(4) From the substrate of step 2: Glycine + Tetrahydrofolate <=> Ammonia + 5,10-Methylenetetrahydrofolate. Glycine + Tetrahydrofolate + NAD+ <=> 5,10-Methylenetetrahydrofolate + Ammonia + CO2 + NADH + H+ (R01221, EC 1.4.1.27). Catalysed by glycine cleavage system P protein (glycine dehydrogenase): MAB_2407; dihydrolipoyl dehydrogenase: MAB_0894c, MAB_4127c; glycine cleavage system T protein (aminomethyltransferase): MAB_1949; glycine cleavage system H protein: MAB_2402.

[Reaction sequence 40]
(1) 3-Methyl-2-oxobutanoic acid + Acetyl-CoA <=> alpha-Isopropylmalate. alpha-Isopropylmalate + CoA <=> Acetyl-CoA + 3-Methyl-2-oxobutanoic acid + H2O (R01213, EC 2.3.3.13). Catalysed by 2-isopropylmalate synthase: MAB_0337c, MAB_3553.
(2) alpha-Isopropylmalate => (2R,3S)-3-Isopropylmalate. alpha-Isopropylmalate <=> 2-Isopropylmaleate + H2O (R03968, EC 4.2.1.33). Catalysed by 3-isopropylmalate/(R)-2-methylmalate dehydratase large subunit: MAB_3294c; 3-isopropylmalate/(R)-2-methylmalate dehydratase small subunit: MAB_3293c. Then: (2R,3S)-3-Isopropylmalate <=> 2-Isopropylmaleate + H2O (R04001, EC 4.2.1.33). Catalysed by 3-isopropylmalate/(R)-2-methylmalate dehydratase large subunit: MAB_3294c; 3-isopropylmalate/(R)-2-methylmalate dehydratase small subunit: MAB_3293c.
(3) (2R,3S)-3-Isopropylmalate <=> 4-Methyl-2-oxopentanoate. (2R,3S)-3-Isopropylmalate + NAD+ <=> (2S)-2-Isopropyl-3-oxosuccinate + NADH + H+ (R04426, EC 1.1.1.85). Catalysed by 3-isopropylmalate dehydrogenase: MAB_3303c. Then: 4-Methyl-2-oxopentanoate + CO2 <=> (2S)-2-Isopropyl-3-oxosuccinate (R01652). Non-enzymatic.

[Reaction sequence 41]
(1) D-Glucose 1-phosphate <=> dTDP-glucose. dTTP + D-Glucose 1-phosphate <=> Diphosphate + dTDP-glucose (R02328, EC 2.7.7.24). Catalysed by glucose-1-phosphate thymidylyltransferase: MAB_4113.
(2) dTDP-glucose <=> dTDP-4-oxo-6-deoxy-D-glucose. dTDP-glucose <=> dTDP-4-oxo-6-deoxy-D-glucose + H2O (R06513, EC 4.2.1.46). Catalysed by dTDP-glucose 4,6-dehydratase: MAB_3779.
(3) dTDP-4-oxo-6-deoxy-D-glucose <=> dTDP-4-dehydro-beta-L-rhamnose (R06514, EC 5.1.3.13). Catalysed by dTDP-4-dehydrorhamnose 3,5-epimerase: MAB_3780.
(4) dTDP-4-dehydro-beta-L-rhamnose <=> dTDP-L-rhamnose. dTDP-L-rhamnose + NADP+ <=> dTDP-4-dehydro-beta-L-rhamnose + NADPH + H+ (R02777, EC 1.1.1.133). Catalysed by dTDP-4-dehydrorhamnose reductase: MAB_3613c.

[Reaction sequence 42 (genes listed for only part of it)]
(1) D-Glucose 1-phosphate <=> UDP-glucose. UTP + D-Glucose 1-phosphate <=> Diphosphate + UDP-glucose (R00289, EC 2.7.7.9). Catalysed by UTP--glucose-1-phosphate uridylyltransferase: MAB_1086.
(2) UDP-glucose <=> Amylose. UDP-glucose + Amylose <=> UDP + Amylose (R00292, EC 2.4.1.11). Catalysed by glycogen synthase: MAB_3366.
(3) From the substrate of step 1: D-Glucose 1-phosphate <=> ADP-glucose. ATP + D-Glucose 1-phosphate <=> Diphosphate + ADP-glucose (R00948, EC 2.7.7.27). Catalysed by glucose-1-phosphate adenylyltransferase: MAB_1352.
(4) ADP-glucose <=> Amylose. Reaction R02421. No gene is listed for this step.
(5) Amylose <=> Starch (R02110, EC 2.4.1.18). Catalysed by 1,4-alpha-glucan branching enzyme: MAB_1467c; 1,4-alpha-glucan branching enzyme: MAB_3365.

[Reaction sequence 43]
(1) Octanoyl-[acp] <=> [Lipoyl-carrier protein E2]-N6-octanoyl-L-lysine. Octanoyl-[acp] + Lipoyl-carrier protein E2 <=> [Lipoyl-carrier protein E2]-N6-octanoyl-L-lysine + Acyl-carrier protein (R12427, EC 2.3.1.181). Catalysed by lipoyl(octanoyl) transferase: MAB_1943c.
(2) [Lipoyl-carrier protein E2]-N6-octanoyl-L-lysine <=> Enzyme N6-(dihydrolipoyl)lysine. [Lipoyl-carrier protein E2]-N6-octanoyl-L-lysine + [Fe-S] cluster scaffold protein carrying a [4Fe-4S]2+ cluster + 2 S-Adenosyl-L-methionine + 2 Reduced [2Fe-2S] ferredoxin + 8 H+ <=> Enzyme N6-(dihydrolipoyl)lysine + [Fe-S] cluster scaffold protein + 2 Hydrogen sulfide + 4 Fe2+ + 2 L-Methionine + 2 5'-Deoxyadenosine + 2 Oxidized [2Fe-2S] ferredoxin (R12423, EC 2.8.1.8). Catalysed by lipoyl synthase: MAB_1942c.
(3) From the substrate of step 1: Octanoyl-[acp] <=> [Glycine cleavage system H]-N6-octanoyl-L-lysine. Octanoyl-[acp] + Glycine cleavage system H <=> [Glycine cleavage system H]-N6-octanoyl-L-lysine + Acyl-carrier protein (R12428, EC 2.3.1.181). Catalysed by lipoyl(octanoyl) transferase: MAB_1943c.
(4) [Glycine cleavage system H]-N6-octanoyl-L-lysine <=> Dihydrolipoylprotein. [Glycine cleavage system H]-N6-octanoyl-L-lysine + [Fe-S] cluster scaffold protein carrying a [4Fe-4S]2+ cluster + 2 S-Adenosyl-L-methionine + 2 Reduced [2Fe-2S] ferredoxin + 8 H+ <=> Dihydrolipoylprotein + [Fe-S] cluster scaffold protein + 2 Hydrogen sulfide + 4 Fe2+ + 2 L-Methionine + 2 5'-Deoxyadenosine + 2 Oxidized [2Fe-2S] ferredoxin (R12424, EC 2.8.1.8). Catalysed by lipoyl synthase: MAB_1942c.

[Reaction sequence 44]
(1) L-Ornithine <=> L-Glutamate 5-semialdehyde. L-Ornithine + 2-Oxoglutarate <=> L-Glutamate 5-semialdehyde + L-Glutamate (R00667, EC 2.6.1.13). Catalysed by ornithine--oxo-acid transaminase: MAB_3841.
(2) L-Glutamate 5-semialdehyde <=> (S)-1-Pyrroline-5-carboxylate. L-Glutamate 5-semialdehyde <=> (S)-1-Pyrroline-5-carboxylate + H2O (R03314). Non-enzymatic.
(3) (S)-1-Pyrroline-5-carboxylate <=> L-Proline. L-Proline + NAD+ <=> (S)-1-Pyrroline-5-carboxylate + NADH + H+ (R01248, EC 1.5.1.2). Catalysed by pyrroline-5-carboxylate reductase: MAB_4005c. Alternatively: L-Proline + NADP+ <=> (S)-1-Pyrroline-5-carboxylate + NADPH + H+ (R01251, EC 1.5.1.2). Catalysed by pyrroline-5-carboxylate reductase: MAB_4005c.
(4) L-Proline <=> (S)-1-Pyrroline-5-carboxylate. L-Proline + Quinone <=> (S)-1-Pyrroline-5-carboxylate + Hydroquinone (R01253, EC 1.5.5.2). Catalysed by proline dehydrogenase: MAB_1331.

[Reaction sequence 45]
(1) 3-Phospho-D-glycerate <=> 3-Phosphonooxypyruvate. 3-Phospho-D-glycerate + NAD+ <=> 3-Phosphonooxypyruvate + NADH + H+ (R01513, EC 1.1.1.95). Catalysed by D-3-phosphoglycerate dehydrogenase / 2-oxoglutarate reductase: MAB_3304c.
(2) 3-Phosphonooxypyruvate <=> O-Phospho-L-serine. O-Phospho-L-serine + 2-Oxoglutarate <=> 3-Phosphonooxypyruvate + L-Glutamate (R04173, EC 2.6.1.52). Catalysed by phosphoserine aminotransferase: MAB_0928c.
(3) O-Phospho-L-serine <=> L-Serine. O-Phospho-L-serine + H2O <=> L-Serine + Orthophosphate (R00582, EC 3.1.3.3). Catalysed by phosphoserine phosphatase: MAB_3388c.

[Reaction sequence 46]
(1) Dimethylallyl diphosphate + Isopentenyl diphosphate <=> Geranyl diphosphate. Dimethylallyl diphosphate + Isopentenyl diphosphate <=> Diphosphate + Geranyl diphosphate (R01658, EC 2.5.1.1). Catalysed by geranylgeranyl diphosphate synthase, type I: MAB_1992c.
(2) Geranyl diphosphate + Isopentenyl diphosphate <=> trans,trans-Farnesyl diphosphate. Geranyl diphosphate + Isopentenyl diphosphate <=> Diphosphate + trans,trans-Farnesyl diphosphate (R02003, EC 2.5.1.10). Catalysed by geranylgeranyl diphosphate synthase, type I: MAB_1992c.
(3) trans,trans-Farnesyl diphosphate + Isopentenyl diphosphate <=> Geranylgeranyl diphosphate. trans,trans-Farnesyl diphosphate + Isopentenyl diphosphate <=> Diphosphate + Geranylgeranyl diphosphate (R02061, EC 2.5.1.29). Catalysed by geranylgeranyl diphosphate synthase, type I: MAB_1992c.

[Reaction sequence 47]
(1) L-Glutamate <=> L-Glutamyl 5-phosphate. ATP + L-Glutamate <=> ADP + L-Glutamyl 5-phosphate (R00239, EC 2.7.2.11). Catalysed by glutamate 5-kinase: MAB_1613.
(2) L-Glutamyl 5-phosphate <=> L-Glutamate 5-semialdehyde. L-Glutamate 5-semialdehyde + Orthophosphate + NADP+ <=> L-Glutamyl 5-phosphate + NADPH + H+ (R03313, EC 1.2.1.41). Catalysed by glutamate-5-semialdehyde dehydrogenase: MAB_1618.
(3) L-Glutamate 5-semialdehyde <=> (S)-1-Pyrroline-5-carboxylate. L-Glutamate 5-semialdehyde <=> (S)-1-Pyrroline-5-carboxylate + H2O (R03314). Non-enzymatic.
(4) (S)-1-Pyrroline-5-carboxylate <=> L-Proline. Reaction R01251 (MAB_4005c), as in step 3 of reaction sequence 44.

[Reaction sequence 48]
(1) Propanoyl-CoA <=> (S)-Methylmalonyl-CoA. ATP + Propanoyl-CoA + HCO3- <=> ADP + Orthophosphate + (S)-Methylmalonyl-CoA (R01859, EC 6.4.1.3). Catalysed by acetyl-CoA/propionyl-CoA/long-chain acyl-CoA carboxylase, biotin carboxylase, biotin carboxyl carrier protein: MAB_3643; acetyl-CoA/propionyl-CoA carboxylase carboxyl transferase subunit: MAB_1876c; propionyl-CoA/long-chain acyl-CoA carboxylase carboxyl transferase subunit: MAB_3631; acyl-CoA carboxylase epsilon subunit: MAB_3632.
(2) (S)-Methylmalonyl-CoA <=> (R)-Methylmalonyl-CoA. (R)-Methylmalonyl-CoA <=> (S)-Methylmalonyl-CoA (R02765, EC 5.1.99.1). Catalysed by methylmalonyl-CoA/ethylmalonyl-CoA epimerase: MAB_1462c.
(3) (R)-Methylmalonyl-CoA <=> Succinyl-CoA (R00833, EC 5.4.99.2). Catalysed by methylmalonyl-CoA mutase: MAB_2711c, MAB_2712c.

[Reaction sequence 49]
(1) Pyruvate + Thiamin diphosphate => 2-(alpha-Hydroxyethyl)thiamine diphosphate. Pyruvate + Thiamin diphosphate <=> 2-(alpha-Hydroxyethyl)thiamine diphosphate + CO2 (R00014, EC 1.2.4.1, 2.2.1.6). Catalysed by pyruvate dehydrogenase E1 component: MAB_1884c; acetolactate synthase I/II/III large subunit: MAB_2165, MAB_3323c, MAB_3470c; acetolactate synthase I/III small subunit: MAB_3322c.
(2) 2-(alpha-Hydroxyethyl)thiamine diphosphate + Enzyme N6-(lipoyl)lysine <=> [Dihydrolipoyllysine-residue acetyltransferase] S-acetyldihydrolipoyllysine + Thiamin diphosphate (R03270, EC 1.2.4.1). Catalysed by pyruvate dehydrogenase E1 component: MAB_1884c.
(3) [Dihydrolipoyllysine-residue acetyltransferase] S-acetyldihydrolipoyllysine => Acetyl-CoA + Enzyme N6-(dihydrolipoyl)lysine. Acetyl-CoA + Enzyme N6-(dihydrolipoyl)lysine <=> CoA + [Dihydrolipoyllysine-residue acetyltransferase] S-acetyldihydrolipoyllysine (R02569, EC 2.3.1.12). Catalysed by pyruvate dehydrogenase E2 component (dihydrolipoyllysine-residue acetyltransferase): MAB_1945c.
- Alternative to steps 1-3: Pyruvate <=> Acetyl-CoA. Pyruvate + CoA + NAD+ <=> Acetyl-CoA + CO2 + NADH + H+ (R00209, EC 1.2.1.104). Catalysed by pyruvate dehydrogenase E1 component: MAB_1884c; dihydrolipoyl dehydrogenase: MAB_0894c, MAB_4127c; pyruvate dehydrogenase E2 component (dihydrolipoyllysine-residue acetyltransferase): MAB_1945c. Alternatively: 2 Reduced ferredoxin + Acetyl-CoA + CO2 + 2 H+ <=> 2 Oxidized ferredoxin + Pyruvate + CoA (R01196, EC 1.2.7.11). Catalysed by 2-oxoglutarate/2-oxoacid ferredoxin oxidoreductase subunit alpha: MAB_1594; 2-oxoglutarate/2-oxoacid ferredoxin oxidoreductase subunit beta: MAB_1595.
(4) Enzyme N6-(dihydrolipoyl)lysine <=> Enzyme N6-(lipoyl)lysine. Reaction R07618 (MAB_0894c, MAB_4127c), as in step 6 of reaction sequence 3.

[Reaction sequence 50]
(1) Phosphatidate <=> CDP-diacylglycerol. CTP + Phosphatidate <=> Diphosphate + CDP-diacylglycerol (R01799, EC 2.7.7.41). Catalysed by phosphatidate cytidylyltransferase: MAB_3186c.
(2) CDP-diacylglycerol <=> Phosphatidylserine. CDP-diacylglycerol + L-Serine <=> CMP + Phosphatidylserine (R01800, EC 2.7.8.8). Catalysed by CDP-diacylglycerol---serine O-phosphatidyltransferase: MAB_0638c.
(3) Phosphatidylserine <=> Phosphatidylethanolamine. Phosphatidylserine <=> Phosphatidylethanolamine + CO2 (R02055, EC 4.1.1.65). Catalysed by phosphatidylserine decarboxylase: MAB_0639c.

[Reaction sequence 51]
(1) D-Glucose 6-phosphate <=> 3-Dehydro-D-glucose 6-phosphate. D-Glucose 6-phosphate + NAD+ <=> 3-Dehydro-D-glucose 6-phosphate + NADH + H+ (R10519, EC 1.1.1.361). Catalysed by glucose-6-phosphate 3-dehydrogenase: MAB_2612.
(2) 3-Dehydro-D-glucose 6-phosphate <=> Kanosamine 6-phosphate. Kanosamine 6-phosphate + 2-Oxoglutarate <=> 3-Dehydro-D-glucose 6-phosphate + L-Glutamate (R10698, EC 2.6.1.104). Catalysed by 3-dehydro-glucose-6-phosphate---glutamate transaminase: MAB_2610.
(3) Kanosamine 6-phosphate <=> Kanosamine. Kanosamine 6-phosphate + H2O <=> Kanosamine + Orthophosphate (R10547, EC 3.1.3.92). Catalysed by kanosamine-6-phosphate phosphatase: MAB_2611.

[Reaction sequence 52]
(1) D-Fructose 6-phosphate <=> D-Mannose 6-phosphate. D-Mannose 6-phosphate <=> D-Fructose 6-phosphate (R00772, EC 5.3.1.8). Catalysed by mannose-6-phosphate isomerase: MAB_3601c.
(2) D-Mannose 6-phosphate <=> D-Mannose 1-phosphate (R01818, EC 5.4.2.8). Catalysed by phosphomannomutase: MAB_3603c, MAB_3661.
(3) D-Mannose 1-phosphate <=> GDP-mannose. GTP + D-Mannose 1-phosphate <=> Diphosphate + GDP-mannose (R00885, EC 2.7.7.13). Catalysed by mannose-1-phosphate guanylyltransferase: MAB_3611c.

[Reaction sequence 53]
(1) L-Serine + L-Homocysteine <=> L-Cystathionine. L-Serine + L-Homocysteine <=> L-Cystathionine + H2O (R01290, EC 4.2.1.22). Catalysed by cystathionine beta-synthase: MAB_1195.
(2) L-Cystathionine <=> L-Cysteine. L-Cystathionine + H2O <=> L-Cysteine + Ammonia + 2-Oxobutanoate (R01001, EC 4.4.1.1). Catalysed by cystathionine gamma-lyase: MAB_3287c.

[Reaction sequence 54]
(1) alpha-D-Galactose <=> alpha-D-Galactose 1-phosphate. ATP + alpha-D-Galactose <=> ADP + alpha-D-Galactose 1-phosphate (R01092, EC 2.7.1.6). Catalysed by galactokinase: MAB_4638.
(2) alpha-D-Galactose 1-phosphate <=> UDP-alpha-D-galactose. UDP-glucose + alpha-D-Galactose 1-phosphate <=> D-Glucose 1-phosphate + UDP-alpha-D-galactose (R00955, EC 2.7.7.12). Catalysed by UDPglucose--hexose-1-phosphate uridylyltransferase: MAB_4637.

[Reaction sequence 55]
(1) Acetyl-CoA <=> Acetyl phosphate. Acetyl-CoA + Orthophosphate <=> CoA + Acetyl phosphate (R00230, EC 2.3.1.8). Catalysed by phosphate acetyltransferase: MAB_4226c.
(2) Acetyl phosphate <=> Acetate. ATP + Acetate <=> ADP + Acetyl phosphate (R00315, EC 2.7.2.1). Catalysed by acetate kinase: MAB_4225c.

[Reaction sequence 56]
(1) 2-Heptyl-4(1H)-quinolone <=> 2-Heptyl-3-hydroxy-quinolone. 2-Heptyl-4(1H)-quinolone + NADH + H+ + Oxygen <=> 2-Heptyl-3-hydroxy-quinolone + NAD+ + H2O (R10467, EC 1.14.13.182). Catalysed by 2-heptyl-3-hydroxy-4(1H)-quinolone synthase: MAB_0302.
(2) 2-Heptyl-3-hydroxy-quinolone <=> N-Octanoylanthranilate. 2-Heptyl-3-hydroxy-quinolone + Oxygen <=> N-Octanoylanthranilate + CO (R13727, EC 1.13.11.-). Catalysed by 2-heptyl-3-hydroxy-4(1H)-quinolone dioxygenase: MAB_0303, MAB_4679.
(3) N-Octanoylanthranilate <=> Anthranilate. N-Octanoylanthranilate + H2O <=> Anthranilate + Octanoic acid (R13728, EC 3.5.1.-). Catalysed by N-octanoylanthranilate hydrolase: MAB_0301.

[Reaction sequence 57]
(1) UDP-glucose <=> UDP-alpha-D-galactose (R00291, EC 5.1.3.2). Catalysed by UDP-glucose 4-epimerase: MAB_0503, MAB_4003c.
(2) UDP-alpha-D-galactose <=> UDP-alpha-D-galactofuranose (R00505, EC 5.4.99.9). Catalysed by UDP-galactopyranose mutase: MAB_0170.

[Reaction sequence 58 (genes listed for only part of it)]
(1) Acetyl-CoA <=> Malonyl-CoA. Reaction R00742 (MAB_3541c, MAB_3643, MAB_1876c), as in step 1 of reaction sequence 4.
(2) Malonyl-CoA + Acyl-carrier protein <=> Malonyl-[acyl-carrier protein]. Reaction R01626 (MAB_1879c, MAB_1512), as in step 2 of reaction sequence 4.
(3) Long-chain acyl-CoA + Malonyl-[acyl-carrier protein] => Long-chain 3-oxoacyl-[acyl-carrier protein]. Reaction R13257 (MAB_1141c), as in step 3 of reaction sequence 4.
(4) From the product of step 2: Long-chain acyl-[acyl-carrier protein] + Malonyl-[acyl-carrier protein] => Long-chain 3-oxoacyl-[acyl-carrier protein]. Reaction R13258 (MAB_1877c, MAB_4608), as in step 4 of reaction sequence 4.
(5) Long-chain 3-oxoacyl-[acyl-carrier protein] => Long-chain (3R)-3-hydroxyacyl-[acyl-carrier protein]. Reaction R13259 (MAB_2723c), as in step 5 of reaction sequence 4.
(6) Long-chain (3R)-3-hydroxyacyl-[acyl-carrier protein] => Long-chain trans-2-enoyl-[acyl-carrier protein]. Reaction R13260 (MAB_3898c, MAB_3897c, MAB_4780), as in step 6 of reaction sequence 4.
(7) Long-chain trans-2-enoyl-[acyl-carrier protein] => Long-chain acyl-[acyl-carrier protein]. Reaction R13261 (MAB_2722c), as in step 7 of reaction sequence 4.
(8) From the product of step 2: Very-long-chain acyl-[acyl-carrier protein] + Malonyl-[acyl-carrier protein] => Very-long-chain 3-oxoacyl-[acyl-carrier protein]. Reaction R13262 (MAB_1877c, MAB_4608), as in step 8 of reaction sequence 4.
(9) Very-long-chain 3-oxoacyl-[acyl-carrier protein] => Very-long-chain (3R)-3-hydroxyacyl-[acyl-carrier protein]. Reaction R13263 (MAB_2723c), as in step 9 of reaction sequence 4.
(10) Very-long-chain (3R)-3-hydroxyacyl-[acyl-carrier protein] => Very-long-chain trans-2-enoyl-[acyl-carrier protein]. Reaction R13264 (MAB_3898c, MAB_3897c, MAB_4780), as in step 10 of reaction sequence 4.
(11) Very-long-chain trans-2-enoyl-[acyl-carrier protein] => Very-long-chain acyl-[acyl-carrier protein]. Reaction R13265 (MAB_2722c), as in step 11 of reaction sequence 4.
(12) From the product of step 2: Ultra-long-chain mono-unsaturated acyl-[acyl-carrier protein] + Malonyl-[acyl-carrier protein] <=> Ultra-long-chain mono-unsaturated 3-oxo-fatty acyl-[acyl-carrier protein]. Reaction R13266 (MAB_1877c, MAB_4608), as in step 12 of reaction sequence 4.
(13) Ultra-long-chain mono-unsaturated 3-oxo-fatty acyl-[acyl-carrier protein] <=> Ultra-long-chain mono-unsaturated (3R)-3-hydroxyacyl-[acyl-carrier protein]. Reaction R13267 (MAB_2723c), as in step 13 of reaction sequence 4.
(14) Ultra-long-chain mono-unsaturated (3R)-3-hydroxyacyl-[acyl-carrier protein] <=> Ultra-long-chain mono-unsaturated trans-2-enoyl-[acyl-carrier protein]. Reaction R13268 (MAB_3898c, MAB_3897c, MAB_4780), as in step 14 of reaction sequence 4.
(15) Ultra-long-chain mono-unsaturated trans-2-enoyl-[acyl-carrier protein] <=> Ultra-long-chain mono-unsaturated acyl-[acyl-carrier protein]. Reaction R13269 (MAB_2722c), as in step 15 of reaction sequence 4.
(16) From the product of step 2: Ultra-long-chain di-unsaturated acyl-[acyl-carrier protein] + Malonyl-[acyl-carrier protein] <=> Ultra-long-chain di-unsaturated 3-oxo-fatty acyl-[acyl-carrier protein]. Reaction R13270. No gene is listed for this step.
(17) Ultra-long-chain di-unsaturated 3-oxo-fatty acyl-[acyl-carrier protein] <=> Ultra-long-chain di-unsaturated (3R)-3-hydroxyacyl-[acyl-carrier protein]. Ultra-long-chain di-unsaturated (3R)-3-hydroxyacyl-[acyl-carrier protein] + NADP+ <=> Ultra-long-chain di-unsaturated 3-oxo-fatty acyl-[acyl-carrier protein] + NADPH + H+ (R13271, EC 1.1.1.-). Catalysed by meromycolic acid 3-oxoacyl-[acyl-carrier protein] reductase: MAB_2723c.
(18) Ultra-long-chain di-unsaturated (3R)-3-hydroxyacyl-[acyl-carrier protein] <=> Ultra-long-chain di-unsaturated trans-2-enoyl-[acyl-carrier protein]. Ultra-long-chain di-unsaturated (3R)-3-hydroxyacyl-[acyl-carrier protein] <=> Ultra-long-chain di-unsaturated trans-2-enoyl-[acyl-carrier protein] + H2O (R13272, EC 4.2.1.-). Catalysed by meromycolic acid (3R)-3-hydroxyacyl-[acyl-carrier protein] dehydratase HadB: MAB_3897c; meromycolic acid (3R)-3-hydroxyacyl-[acyl-carrier protein] dehydratase HadC: MAB_3896c; meromycolic acid (3R)-3-hydroxyacyl-[acyl-carrier protein] dehydratase HadD: MAB_3996.
(19) Ultra-long-chain di-unsaturated trans-2-enoyl-[acyl-carrier protein] <=> Ultra-long-chain di-unsaturated acyl-[acyl-carrier protein]. Ultra-long-chain di-unsaturated acyl-[acyl-carrier protein] + NAD+ <=> Ultra-long-chain di-unsaturated trans-2-enoyl-[acyl-carrier protein] + NADH + H+ (R13273, EC 1.3.1.118). Catalysed by meromycolic acid enoyl-[acyl-carrier protein] reductase: MAB_2722c.

[Reaction sequence 59]
(1) Uroporphyrinogen III <=> Precorrin 2. Reaction R03194 (MAB_3143c, MAB_3991c), as in step 6 of reaction sequence 18.
(2) Precorrin 2 <=> Precorrin 3A. S-Adenosyl-L-methionine + Precorrin 2 <=> S-Adenosyl-L-homocysteine + Precorrin 3A + H+ (R03948, EC 2.1.1.130). Catalysed by precorrin-2 C20-methyltransferase / precorrin-3B C17-methyltransferase: MAB_2198c.
(3) Precorrin 3A <=> Precorrin 3B. Precorrin 3A + Oxygen + NADH + H+ <=> Precorrin 3B + NAD+ + H2O (R05217, EC 1.14.13.83). Catalysed by precorrin-3B synthase: MAB_2200c.
(4) Precorrin 3B <=> Precorrin 4. S-Adenosyl-L-methionine + Precorrin 3B <=> S-Adenosyl-L-homocysteine + Precorrin 4 (R05180, EC 2.1.1.131). Catalysed by precorrin-2 C20-methyltransferase / precorrin-3B C17-methyltransferase: MAB_2198c.
(5) Precorrin 4 <=> Precorrin 5. S-Adenosyl-L-methionine + Precorrin 4 <=> S-Adenosyl-L-homocysteine + Precorrin 5 (R05181, EC 2.1.1.133). Catalysed by precorrin-4/cobalt-precorrin-4 C11-methyltransferase: MAB_2196.
(6) Precorrin 5 <=> Precorrin 6X. Precorrin 6X + Acetate + S-Adenosyl-L-homocysteine <=> Precorrin 5 + S-Adenosyl-L-methionine + H2O (R05219, EC 2.1.1.152). Catalysed by precorrin-6A synthase: MAB_1037.
(7) Precorrin 6X <=> Precorrin 6Y. Precorrin 6Y + NADP+ <=> Precorrin 6X + NADPH + H+ (R05150, EC 1.3.1.54). Catalysed by precorrin-6A/cobalt-precorrin-6A reductase: MAB_2197.
(8) Precorrin 6Y <=> Precorrin 8X. 2 S-Adenosyl-L-methionine + Precorrin 6Y <=> 2 S-Adenosyl-L-homocysteine + Precorrin 8X + CO2 (R05149, EC 2.1.1.132). Catalysed by precorrin-6B C5,15-methyltransferase / cobalt-precorrin-6B C5,C15-methyltransferase: MAB_2195.
(9) Precorrin 8X <=> Hydrogenobyrinate (R05177, EC 5.4.99.61). Catalysed by precorrin-8X/cobalt-precorrin-8 methylmutase: MAB_2199c.
(10) Hydrogenobyrinate <=> Hydrogenobyrinate a,c diamide. Hydrogenobyrinate + 2 L-Glutamine + 2 ATP + 2 H2O <=> Hydrogenobyrinate a,c diamide + 2 Orthophosphate + 2 L-Glutamate + 2 ADP (R05224, EC 6.3.5.9). Catalysed by cobyrinic acid a,c-diamide synthase: MAB_3155c.
(11) Hydrogenobyrinate a,c diamide <=> Cob(II)yrinate a,c diamide. Hydrogenobyrinate a,c diamide + Cobalt ion + ATP + H2O <=> Cob(II)yrinate a,c diamide + Orthophosphate + ADP + H+ (R05227, EC 6.6.1.2). Catalysed by cobaltochelatase CobN: MAB_2201.

[Reaction sequence 60 (genes listed for only part of it)]
(1) L-Aspartate <=> 4-Phospho-L-aspartate. Reaction R00480 (MAB_0343), as in step 1 of reaction sequence 11.
(2) 4-Phospho-L-aspartate <=> L-Aspartate 4-semialdehyde. Reaction R02291 (MAB_0344), as in step 2 of reaction sequence 11.
(3) L-Aspartate 4-semialdehyde <=> L-Homoserine. Reaction R01773 (MAB_1435), as in step 3 of reaction sequence 22. Alternatively: Reaction R01775 (MAB_1435), as in step 3 of reaction sequence 22.
(4) L-Homoserine <=> O-Succinyl-L-homoserine. Succinyl-CoA + L-Homoserine <=> CoA + O-Succinyl-L-homoserine (R01777, EC 2.3.1.46). Catalysed by homoserine O-acetyltransferase/O-succinyltransferase: MAB_3688.
(5) O-Succinyl-L-homoserine <=> L-Cystathionine. O-Succinyl-L-homoserine + L-Cysteine <=> L-Cystathionine + Succinate (R03260, EC 2.5.1.48). Catalysed by cystathionine gamma-synthase: MAB_1197.
(6) From the product of step 3: L-Homoserine <=> O-Phospho-L-homoserine. Reaction R01771 (MAB_1437), as in step 4 of reaction sequence 22.
(7) O-Phospho-L-homoserine <=> L-Cystathionine. Reaction R13363. No gene is listed for this step.
(8) L-Cystathionine <=> L-Homocysteine. Reaction R01286. No gene is listed for this step.
(9) L-Homocysteine <=> L-Methionine. 5-Methyltetrahydrofolate + L-Homocysteine <=> Tetrahydrofolate + L-Methionine (R00946, EC 2.1.1.13). Catalysed by 5-methyltetrahydrofolate--homocysteine methyltransferase: MAB_2129. Alternatively: 5-Methyltetrahydropteroyltri-L-glutamate + L-Homocysteine <=> Tetrahydropteroyltri-L-glutamate + L-Methionine (R04405, EC 2.1.1.14). Catalysed by 5-methyltetrahydropteroyltriglutamate--homocysteine methyltransferase: MAB_4623c.

[Reaction sequence 61 (genes listed for only part of it)]
(1) L-Glutamate <=> L-Glutamyl-tRNA(Glu). tRNA(Glu) + L-Glutamate + ATP <=> L-Glutamyl-tRNA(Glu) + Diphosphate + AMP (R05578, EC 6.1.1.17). Catalysed by glutamyl-tRNA synthetase: MAB_0278c, MAB_3298c.
(2) L-Glutamyl-tRNA(Glu) <=> (S)-4-Amino-5-oxopentanoate. Reaction R04109 (MAB_3993c), as in step 1 of reaction sequence 15.
(3) (S)-4-Amino-5-oxopentanoate <=> 5-Aminolevulinate. Reaction R02272 (MAB_3978c), as in step 2 of reaction sequence 15.
(4) 5-Aminolevulinate <=> Porphobilinogen. Reaction R00036 (MAB_3990c), as in step 3 of reaction sequence 15.
(5) Porphobilinogen <=> Hydroxymethylbilane. Reaction R00084 (MAB_3992c), as in step 4 of reaction sequence 15.
(6) Hydroxymethylbilane <=> Uroporphyrinogen III. Reaction R03165 (MAB_3520c, MAB_3991c), as in step 5 of reaction sequence 15.
(7) Uroporphyrinogen III <=> Coproporphyrinogen III. Reaction R03197 (MAB_2986c), as in step 6 of reaction sequence 15.
(8) Coproporphyrinogen III <=> Protoporphyrinogen IX. Reaction R03220 or R06895. No gene is listed for this step.
(9) Protoporphyrinogen IX <=> Protoporphyrin. Protoporphyrinogen IX + 3 Oxygen <=> Protoporphyrin + 3 Hydrogen peroxide (R03222, EC 1.3.3.4). Catalysed by protoporphyrinogen/coproporphyrinogen III oxidase: MAB_2985c.
(10) Protoporphyrin <=> Heme. Protoporphyrin + Fe2+ <=> Heme + 2 H+ (R00310, EC 4.98.1.1). Catalysed by protoporphyrin/coproporphyrin ferrochelatase: MAB_2721c.

[Reaction sequence 62]
(1) Phenylacetic acid <=> Phenylacetyl-CoA. ATP + Phenylacetic acid + CoA <=> AMP + Diphosphate + Phenylacetyl-CoA (R02539, EC 6.2.1.30). Catalysed by phenylacetate-CoA ligase: MAB_0911.
(2) Phenylacetyl-CoA <=> 2-(1,2-Epoxy-1,2-dihydrophenyl)acetyl-CoA. Phenylacetyl-CoA + Oxygen + NADPH + H+ <=> 2-(1,2-Epoxy-1,2-dihydrophenyl)acetyl-CoA + H2O + NADP+ (R09838, EC 1.14.13.149). Catalysed by ring-1,2-phenylacetyl-CoA epoxidase subunit PaaA: MAB_0906; ring-1,2-phenylacetyl-CoA epoxidase subunit PaaB: MAB_0907; ring-1,2-phenylacetyl-CoA epoxidase subunit PaaC: MAB_0908; ring-1,2-phenylacetyl-CoA epoxidase subunit PaaD: MAB_0909; ring-1,2-phenylacetyl-CoA epoxidase subunit PaaE: MAB_0910.
(3) 2-(1,2-Epoxy-1,2-dihydrophenyl)acetyl-CoA <=> 2-Oxepin-2(3H)-ylideneacetyl-CoA (R09837, EC 5.3.3.18). Catalysed by 2-(1,2-epoxy-1,2-dihydrophenyl)acetyl-CoA isomerase: MAB_0905, MAB_3281.
(4) 2-Oxepin-2(3H)-ylideneacetyl-CoA <=> 3-Oxo-5,6-dehydrosuberyl-CoA semialdehyde. 2-Oxepin-2(3H)-ylideneacetyl-CoA + H2O <=> 3-Oxo-5,6-dehydrosuberyl-CoA semialdehyde (R09836, EC 3.3.2.12). Catalysed by oxepin-CoA hydrolase / 3-oxo-5,6-dehydrosuberyl-CoA semialdehyde dehydrogenase: MAB_0900c.
(5) 3-Oxo-5,6-dehydrosuberyl-CoA semialdehyde <=> 3-Oxo-5,6-dehydrosuberyl-CoA. 3-Oxo-5,6-dehydrosuberyl-CoA semialdehyde + NADP+ + H2O <=> 3-Oxo-5,6-dehydrosuberyl-CoA + NADPH + H+ (R09820, EC 1.2.1.91). Catalysed by oxepin-CoA hydrolase / 3-oxo-5,6-dehydrosuberyl-CoA semialdehyde dehydrogenase: MAB_0900c.
(6) 3-Oxo-5,6-dehydrosuberyl-CoA <=> 5-Carboxy-2-pentenoyl-CoA. 3-Oxo-5,6-dehydrosuberyl-CoA + CoA <=> 5-Carboxy-2-pentenoyl-CoA + Acetyl-CoA (R09839, EC 2.3.1.223). Catalysed by 2-(1,2-epoxy-1,2-dihydrophenyl)acetyl-CoA isomerase: MAB_0905, MAB_3281.
(7) 5-Carboxy-2-pentenoyl-CoA <=> (3S)-3-Hydroxyadipyl-CoA. 5-Carboxy-2-pentenoyl-CoA + H2O <=> (3S)-3-Hydroxyadipyl-CoA (R06942, EC 4.2.1.17). Catalysed by enoyl-CoA hydratase: MAB_1185c, MAB_2737c, MAB_3382c; 3-hydroxyacyl-CoA dehydrogenase / enoyl-CoA hydratase / 3-hydroxybutyryl-CoA epimerase: MAB_0851.
(8) (3S)-3-Hydroxyadipyl-CoA <=> 3-Oxoadipyl-CoA. (3S)-3-Hydroxyadipyl-CoA + NAD+ <=> 3-Oxoadipyl-CoA + NADH + H+ (R06941, EC 1.1.1.157, 1.1.1.35). Catalysed by 3-hydroxybutyryl-CoA dehydrogenase: MAB_0759c, MAB_0904, MAB_4094c, MAB_4489c; 3-hydroxyacyl-CoA dehydrogenase / enoyl-CoA hydratase / 3-hydroxybutyryl-CoA epimerase: MAB_0851.
(9) 3-Oxoadipyl-CoA <=> Succinyl-CoA. Succinyl-CoA + Acetyl-CoA <=> CoA + 3-Oxoadipyl-CoA (R00829, EC 2.3.1.16). Catalysed by acetyl-CoA acyltransferase: MAB_1002, MAB_3455c.

[Reaction sequence 63]
(1) GTP <=> 2,5-Diamino-6-(5-phospho-D-ribosylamino)pyrimidin-4(3H)-one. GTP + 4 H2O <=> Formate + 2,5-Diamino-6-(5-phospho-D-ribosylamino)pyrimidin-4(3H)-one + 2 Orthophosphate (R00425, EC 3.5.4.25). Catalysed by 3,4-dihydroxy 2-butanone 4-phosphate synthase / GTP cyclohydrolase II: MAB_2796c.
(2) 2,5-Diamino-6-(5-phospho-D-ribosylamino)pyrimidin-4(3H)-one <=> 5-Amino-6-(5'-phosphoribosylamino)uracil. 2,5-Diamino-6-(5-phospho-D-ribosylamino)pyrimidin-4(3H)-one + H2O <=> 5-Amino-6-(5'-phosphoribosylamino)uracil + Ammonia (R03459, EC 3.5.4.26). Catalysed by diaminohydroxyphosphoribosylaminopyrimidine deaminase / 5-amino-6-(5-phosphoribosylamino)uracil reductase: MAB_2808c.

Name of this pathway: Metabolic pathways - Mycobacteroides abscessus ATCC 19977
KEGG pathway mab01100
